AGORA2 Staphylococcus aureus M0330: Beta-alanine metabolism
Organism: Staphylococcus aureus M0330
4 reactions and 3 genes.

reaction | equation | compartment | EC | gene rule | PMID
ABUTD: Aminobutyraldehyde Dehydrogenase | 4-Aminobutanal + Water + Nicotinamide adenine dinucleotide => 4-Aminobutanoate + 2 proton + Nicotinamide adenine dinucleotide - reduced | cytosol | 1.2.1.-, 1.2.1.19, 1.2.1.3 | SYM_RS16685 or SYM_RS04360 | -
ABUTR: 4-Aminobutyraldehyde:nad[c]+ oxidoreductase | 4-Aminobutanal + Water + Nicotinamide adenine dinucleotide phosphate <=> 4-Aminobutanoate + 2 proton + Nicotinamide adenine dinucleotide phosphate - reduced | cytosol | 1.2.1.3 | SYM_RS04360 or SYM_RS16685 | -
ASP1DC: Aspartate 1-Decarboxylase | L-aspartate + proton => beta-alanine + Carbon dioxide | cytosol | 4.1.1.11, 4.1.1.15 | 1157023.3.539.peg | -
BAMPPALDOX: Beta-Aminopropion Aldehyde:NAD+ Oxidoreductase | beta-Aminopropion aldehyde + Water + Nicotinamide adenine dinucleotide => beta-alanine + 2 proton + Nicotinamide adenine dinucleotide - reduced | cytosol | - | SYM_RS16685 or SYM_RS04360 | -